Glycerophospholipid metabolism in an organism or community that the file does not name
Subsystem of bin17.fa_assembly.RAST.mdl (vicru93/Community-scale-metabolic-modelling-in-AD), a genome-scale metabolic model of an organism or community that the file does not name. It holds 67 reactions and 15 genes.
The model file names no subsystems; reactions are grouped by the subsystem or pathway that their identifiers have in BiGG, VMH, KEGG or MetaCyc, so a group may be only a fragment of its pathway.

- H2O + 1-Acyl-sn-glycero-3-phosphoethanolamine hexadec-9-enoyl ⇌ H+ + Glycerophosphoethanolamine + hexadecenoate in the cytosol. Lysophospholipase L1 (2-acylglycerophosphoethanolamine, n-C16:1) (periplasm) (EC 3.1.1.5), encoded by bin17.fa_assembly.RAST.CDS.2082.
- H2O + 2-Acyl-sn-glycero-3-phosphoethanolamine dodecanoyl ⇌ H+ + Glycerophosphoethanolamine + ddca in the cytosol. Lysophospholipase L2 (2-acylglycerophosphoethanolamine, n-C12:0) (EC 3.1.1.5), encoded by bin17.fa_assembly.RAST.CDS.2082.
- H2O + L-2-Lysophosphatidylethanolamine ⇌ H+ + Glycerophosphoethanolamine + octadecenoate in the cytosol. Lysophospholipase L1 (2-acylglycerophosphoethanolamine, n-C18:1) (periplasm) (EC 3.1.1.5), encoded by bin17.fa_assembly.RAST.CDS.2082.
- H2O + 2-Acyl-sn-glycero-3-phosphoethanolamine (n-C16:0) ⇌ H+ + Palmitate + Glycerophosphoethanolamine in the cytosol. Lysophospholipase L2 (2-acylglycerophosphoethanolamine, n-C16:0) (EC 3.1.1.5), encoded by bin17.fa_assembly.RAST.CDS.2082.
- H2O + 1-hexadecanoyl-sn-glycerol 3-phosphate ⇌ 2 H+ + Glycerol-3-phosphate + Palmitate in the cytosol. Lysophospholipase L1 (2-acylglycerophosphotidate, n-C16:0) (periplasm) (EC 3.1.1.5), encoded by bin17.fa_assembly.RAST.CDS.2082.
- H2O + 2-dodecanoyl-sn-glycerol 3-phosphate ⇌ 2 H+ + Glycerol-3-phosphate + ddca in the cytosol. Lysophospholipase L2 (2-acylglycerophosphotidate, n-C12:0) (EC 3.1.1.5), encoded by bin17.fa_assembly.RAST.CDS.2082.
- H2O + 1-dodecanoyl-sn-glycerol 3-phosphate ⇌ H+ + Glycerol-3-phosphate + ddca in the cytosol. Lysophospholipase L1 (2-acylglycerophosphotidate, n-C12:0) (periplasm) (EC 3.1.1.5), encoded by bin17.fa_assembly.RAST.CDS.2082.
- H2O + 2-octadec-11-enoyl-sn-glycerol 3-phosphate ⇌ 2 H+ + Glycerol-3-phosphate + octadecenoate in the cytosol. Lysophospholipase L2 (2-acylglycerophosphotidate, n-C18:1) (EC 3.1.1.5), encoded by bin17.fa_assembly.RAST.CDS.2082.
- H2O + 1-octadec-11-enoyl-sn-glycerol 3-phosphate ⇌ 2 H+ + Glycerol-3-phosphate + octadecenoate in the cytosol. Lysophospholipase L1 (2-acylglycerophosphotidate, n-C18:1) (periplasm) (EC 3.1.1.5), encoded by bin17.fa_assembly.RAST.CDS.2082.
- Glycerol-3-phosphate + CDP-1,2-dihexadecanoylglycerol ⇌ CMP + Phosphatidylglycerophosphate dihexadecanoyl in the cytosol. Phosphatidylglycerol synthase (n-C16:0) (EC 2.7.8.5), encoded by bin17.fa_assembly.RAST.CDS.1367 and bin17.fa_assembly.RAST.CDS.4_mRNA and bin17.fa_assembly.RAST.CDS.4 and bin17.fa_assembly.RAST.CDS.1367_mRNA.
- Glycerol-3-phosphate + CDP-1,2-dioctadec-11-enoylglycerol ⇌ CMP + Phosphatidylglycerophosphate dioctadec-11-enoyl in the cytosol. Phosphatidylglycerol synthase (n-C18:1) (EC 2.7.8.5), encoded by bin17.fa_assembly.RAST.CDS.1367 and bin17.fa_assembly.RAST.CDS.4_mRNA and bin17.fa_assembly.RAST.CDS.4 and bin17.fa_assembly.RAST.CDS.1367_mRNA.
- H2O + 2-octadecanoyl-sn-glycerol 3-phosphate ⇌ 2 H+ + Glycerol-3-phosphate + ocdca in the cytosol. Lysophospholipase L2 (2-acylglycerophosphotidate, n-C18:0) (EC 3.1.1.5), encoded by bin17.fa_assembly.RAST.CDS.2082.
- H2O + 1-octadecanoyl-sn-glycerol 3-phosphate ⇌ H+ + Glycerol-3-phosphate + ocdca in the cytosol. Lysophospholipase L1 (2-acylglycerophosphotidate, n-C18:0) (periplasm) (EC 3.1.1.5), encoded by bin17.fa_assembly.RAST.CDS.2082.
- H2O + 2-hexadec-9-enoyl-sn-glycerol 3-phosphate ⇌ 2 H+ + Glycerol-3-phosphate + hexadecenoate in the cytosol. Lysophospholipase L2 (2-acylglycerophosphotidate, n-C16:1) (EC 3.1.1.5), encoded by bin17.fa_assembly.RAST.CDS.2082.
- Glycerol-3-phosphate + Dodecanoyl-ACP → ACP + 1-dodecanoyl-sn-glycerol 3-phosphate in the cytosol. glycerol-3-phosphate acyltransferase (C12:0) (EC 2.3.1.15), encoded by bin17.fa_assembly.RAST.CDS.1366 and bin17.fa_assembly.RAST.CDS.1366_mRNA.
- Glycerol-3-phosphate + CDP-1,2-dioctadecanoylglycerol ⇌ CMP + Phosphatidylglycerophosphate dioctadecanoyl in the cytosol. Phosphatidylglycerol synthase (n-C18:0) (EC 2.7.8.5), encoded by bin17.fa_assembly.RAST.CDS.1367 and bin17.fa_assembly.RAST.CDS.4_mRNA and bin17.fa_assembly.RAST.CDS.4 and bin17.fa_assembly.RAST.CDS.1367_mRNA.
- H2O + Phosphatidylglycerophosphate dioctadecanoyl → Phosphate + H+ + Phosphatidylglycerol dioctadecanoyl in the cytosol. phosphatidylglycerol phosphate phosphatase (n-C18:0) (EC 3.1.3.27), no gene assigned.
- H2O + 2-hexadecanoyl-sn-glycerol 3-phosphate ⇌ 2 H+ + Glycerol-3-phosphate + Palmitate in the cytosol. Lysophospholipase L2 (2-acylglycerophosphotidate, n-C16:0) (EC 3.1.1.5), encoded by bin17.fa_assembly.RAST.CDS.2082.
- FAD + H+ + Glycerol-3-phosphate ⇌ Glycerone-phosphate + FADH2 in the cytosol. sn-Glycerol-3-phosphate:(acceptor) 2-oxidoreductase (EC 1.1.5.3, 1.1.99.5), encoded by bin17.fa_assembly.RAST.CDS.1231_mRNA and bin17.fa_assembly.RAST.CDS.1231.
- Glycerol-3-phosphate + CDP-1,2-ditetradec-7-enoylglycerol ⇌ CMP + Phosphatidylglycerophosphate ditetradec-7-enoyl in the cytosol. Phosphatidylglycerol synthase (n-C14:1) (EC 2.7.8.5), encoded by bin17.fa_assembly.RAST.CDS.1367 and bin17.fa_assembly.RAST.CDS.4_mRNA and bin17.fa_assembly.RAST.CDS.4 and bin17.fa_assembly.RAST.CDS.1367_mRNA.
- H2O + 2-tetradecanoyl-sn-glycerol 3-phosphate ⇌ 2 H+ + Glycerol-3-phosphate + Myristic acid in the cytosol. Lysophospholipase L2 (2-acylglycerophosphotidate, n-C14:0) (EC 3.1.1.5), encoded by bin17.fa_assembly.RAST.CDS.2082.
- H2O + Glycerophosphoserine ⇌ L-Serine + H+ + Glycerol-3-phosphate in the cytosol. Glycerophosphodiester phosphodiesterase (Glycerophosphoserine) (EC 3.1.4.46), encoded by bin17.fa_assembly.RAST.CDS.958_mRNA and bin17.fa_assembly.RAST.CDS.491_mRNA and bin17.fa_assembly.RAST.CDS.491 and bin17.fa_assembly.RAST.CDS.958.
- L-Serine + CDP-1,2-dioctadecanoylglycerol → CMP + 2 H+ + phosphatidylserine dioctadecanoyl in the cytosol. Phosphatidylserine syntase (n-C18:0) (EC 2.7.8.8), no gene assigned.
- phosphatidylserine dioctadecanoyl + 2 H+ → CO2 + phosphatidylethanolamine dioctadecanoyl in the cytosol. Phosphatidylserine decarboxylase (n-C18:0) (EC 4.1.1.65), no gene assigned.
- 2 H+ + Glycerol-3-phosphate + Tetradecenoyl-ACP → ACP + 1-tetradec-7-enoyl-sn-glycerol 3-phosphate in the cytosol. glycerol-3-phosphate acyltransferase (C14:1) (EC 2.3.1.15), encoded by bin17.fa_assembly.RAST.CDS.1366 and bin17.fa_assembly.RAST.CDS.1366_mRNA.
- H2O + 1-tetradec-7-enoyl-sn-glycerol 3-phosphate → 2 H+ + Glycerol-3-phosphate + tetradecenoate in the cytosol. Lysophospholipase L1 (2-acylglycerophosphotidate, n-C14:1) (periplasm) (EC 3.1.1.5), encoded by bin17.fa_assembly.RAST.CDS.2082.
- Glycerol-3-phosphate + CDP-1,2-ditetradecanoylglycerol ⇌ CMP + Phosphatidylglycerophosphate ditetradecanoyl in the cytosol. Phosphatidylglycerol synthase (n-C14:0) (EC 2.7.8.5), encoded by bin17.fa_assembly.RAST.CDS.1367 and bin17.fa_assembly.RAST.CDS.4_mRNA and bin17.fa_assembly.RAST.CDS.4 and bin17.fa_assembly.RAST.CDS.1367_mRNA.
- 2 H+ + Glycerol-3-phosphate + Palmitoyl-ACP → ACP + 1-hexadecanoyl-sn-glycerol 3-phosphate in the cytosol. glycerol-3-phosphate acyltransferase (C16:0) (EC 2.3.1.15), encoded by bin17.fa_assembly.RAST.CDS.1366 and bin17.fa_assembly.RAST.CDS.1366_mRNA.
- H2O + 1-hexadec-9-enoyl-sn-glycerol 3-phosphate ⇌ 2 H+ + Glycerol-3-phosphate + hexadecenoate in the cytosol. Lysophospholipase L1 (2-acylglycerophosphotidate, n-C16:1) (periplasm) (EC 3.1.1.5), encoded by bin17.fa_assembly.RAST.CDS.2082.
- H2O + 1-tetradecanoyl-sn-glycerol 3-phosphate ⇌ H+ + Glycerol-3-phosphate + Myristic acid in the cytosol. Lysophospholipase L1 (2-acylglycerophosphotidate, n-C14:0) (periplasm) (EC 3.1.1.5), encoded by bin17.fa_assembly.RAST.CDS.2082.
- Glycerol-3-phosphate + CDP-1,2-didodecanoylglycerol ⇌ CMP + Phosphatidylglycerophosphate didodecanoyl in the cytosol. Phosphatidylglycerol synthase (n-C12:0) (EC 2.7.8.5), encoded by bin17.fa_assembly.RAST.CDS.1367 and bin17.fa_assembly.RAST.CDS.4_mRNA and bin17.fa_assembly.RAST.CDS.4 and bin17.fa_assembly.RAST.CDS.1367_mRNA.
- Glycerol-3-phosphate + CDP-1,2-dihexadec-9-enoylglycerol ⇌ CMP + Phosphatidylglycerophosphate dihexadec-9-enoyl in the cytosol. Phosphatidylglycerol synthase (n-C16:1) (EC 2.7.8.5), encoded by bin17.fa_assembly.RAST.CDS.1367 and bin17.fa_assembly.RAST.CDS.4_mRNA and bin17.fa_assembly.RAST.CDS.4 and bin17.fa_assembly.RAST.CDS.1367_mRNA.
- H2O + 2-Acyl-sn-glycero-3-phosphoethanolamine tetradecanoyl ⇌ H+ + Glycerophosphoethanolamine + Myristic acid in the cytosol. Lysophospholipase L2 (2-acylglycerophosphoethanolamine, n-C14:0) (EC 3.1.1.5), encoded by bin17.fa_assembly.RAST.CDS.2082.
- H2O + 2-Acyl-sn-glycero-3-phosphoethanolamine octadec-11-enoyl ⇌ H+ + Glycerophosphoethanolamine + octadecenoate in the cytosol. Lysophospholipase L2 (2-acylglycerophosphoethanolamine, n-C18:1) (EC 3.1.1.5), encoded by bin17.fa_assembly.RAST.CDS.2082.
- H2O + 2-Acyl-sn-glycero-3-phosphoethanolamine (n-C18:0) ⇌ H+ + Glycerophosphoethanolamine + ocdca in the cytosol. Lysophospholipase L2 (2-acylglycerophosphoethanolamine, n-C18:0) (EC 3.1.1.5), encoded by bin17.fa_assembly.RAST.CDS.2082.
- H2O + 1-Acyl-sn-glycero-3-phosphoethanolamine tetradecanoyl ⇌ H+ + Glycerophosphoethanolamine + Myristic acid in the cytosol. Lysophospholipase L1 (2-acylglycerophosphoethanolamine, n-C14:0) (periplasm) (EC 3.1.1.5), encoded by bin17.fa_assembly.RAST.CDS.2082.
- H2O + 1-Acyl-sn-glycero-3-phosphoethanolamine dodecanoyl ⇌ H+ + Glycerophosphoethanolamine + ddca in the cytosol. Lysophospholipase L1 (2-acylglycerophosphoethanolamine, n-C12:0) (periplasm) (EC 3.1.1.5), encoded by bin17.fa_assembly.RAST.CDS.2082.
- H2O + Glycerophosphoethanolamine → H+ + Glycerol-3-phosphate + Aminoethanol in the cytosol. sn-Glycero-3-phosphoethanolamine glycerophosphohydrolase (EC 3.1.4.46, 3.1.4.2), encoded by bin17.fa_assembly.RAST.CDS.958_mRNA and bin17.fa_assembly.RAST.CDS.491_mRNA and bin17.fa_assembly.RAST.CDS.491 and bin17.fa_assembly.RAST.CDS.958.
- H2O + 1-Acyl-sn-glycero-3-phosphoethanolamine hexadecanoyl ⇌ H+ + Palmitate + Glycerophosphoethanolamine in the cytosol. Lysophospholipase L1 (2-acylglycerophosphoethanolamine, n-C16:0) (periplasm) (EC 3.1.1.5), encoded by bin17.fa_assembly.RAST.CDS.2082.
- H2O + 1-Acyl-sn-glycero-3-phosphoglycerol hexadecanoyl ⇌ H+ + Palmitate + Glycerophosphoglycerol in the cytosol. Lysophospholipase L1 (2-acylglycerophosphoglycerol, n-C16:0) (periplasm) (EC 3.1.1.5), encoded by bin17.fa_assembly.RAST.CDS.2082.
- H2O + 2-Acyl-sn-glycero-3-phosphoglycerol hexadecanoyl ⇌ H+ + Palmitate + Glycerophosphoglycerol in the cytosol. Lysophospholipase L2 (2-acylglycerophosphoglycerol, n-C16:0) (EC 3.1.1.5), encoded by bin17.fa_assembly.RAST.CDS.2082.
- H2O + Glycerophosphoglycerol → H+ + Glycerol-3-phosphate + Glycerol in the cytosol. Glycerophosphodiester phosphodiesterase (Glycerophosphoglycerol) (EC 3.1.4.46), encoded by bin17.fa_assembly.RAST.CDS.958_mRNA and bin17.fa_assembly.RAST.CDS.491_mRNA and bin17.fa_assembly.RAST.CDS.491 and bin17.fa_assembly.RAST.CDS.958.
- H2O + 1-Acyl-sn-glycero-3-phosphoglycerol hexadec-9-enoyl ⇌ H+ + Glycerophosphoglycerol + hexadecenoate in the cytosol. Lysophospholipase L1 (2-acylglycerophosphoglycerol, n-C16:1) (periplasm) (EC 3.1.1.5), encoded by bin17.fa_assembly.RAST.CDS.2082.
- H2O + 2-Acyl-sn-glycero-3-phosphoglycerol dodecanoyl ⇌ H+ + ddca + Glycerophosphoglycerol in the cytosol. Lysophospholipase L2 (2-acylglycerophosphoglycerol, n-C12:0) (EC 3.1.1.5), encoded by bin17.fa_assembly.RAST.CDS.2082.
- H2O + 1-Acyl-sn-glycero-3-phosphoglycerol dodecanoyl ⇌ H+ + ddca + Glycerophosphoglycerol in the cytosol. Lysophospholipase L1 (2-acylglycerophosphoglycerol, n-C12:0) (periplasm) (EC 3.1.1.5), encoded by bin17.fa_assembly.RAST.CDS.2082.
- H2O + 1-Acyl-sn-glycero-3-phosphoglycerol octadecanoyl ⇌ H+ + ocdca + Glycerophosphoglycerol in the cytosol. Lysophospholipase L1 (2-acylglycerophosphoglycerol, n-C18:0) (periplasm) (EC 3.1.1.5), encoded by bin17.fa_assembly.RAST.CDS.2082.
- H2O + 2-Acyl-sn-glycero-3-phosphoglycerol octadecanoyl ⇌ H+ + ocdca + Glycerophosphoglycerol in the cytosol. Lysophospholipase L2 (2-acylglycerophosphoglycerol, n-C18:0) (EC 3.1.1.5), encoded by bin17.fa_assembly.RAST.CDS.2082.
- H2O + 1-Acyl-sn-glycero-3-phosphoglycerol tetradec-7-enoyl ⇌ H+ + Glycerophosphoglycerol + tetradecenoate in the cytosol. Lysophospholipase L1 (2-acylglycerophosphoglycerol, n-C14:1) (periplasm) (EC 3.1.1.5), encoded by bin17.fa_assembly.RAST.CDS.2082.
- H2O + 2-Acyl-sn-glycero-3-phosphoglycerol tetradecanoyl ⇌ H+ + Glycerophosphoglycerol + Myristic acid in the cytosol. Lysophospholipase L2 (2-acylglycerophosphoglycerol, n-C14:0) (EC 3.1.1.5), encoded by bin17.fa_assembly.RAST.CDS.2082.
- H2O + 2-Acyl-sn-glycero-3-phosphoglycerol octadec-11-enoyl ⇌ H+ + Glycerophosphoglycerol + octadecenoate in the cytosol. Lysophospholipase L2 (2-acylglycerophosphoglycerol, n-C18:1) (EC 3.1.1.5), encoded by bin17.fa_assembly.RAST.CDS.2082.
- H2O + 1-Acyl-sn-glycero-3-phosphoglycerol tetradecanoyl ⇌ H+ + Glycerophosphoglycerol + Myristic acid in the cytosol. Lysophospholipase L1 (2-acylglycerophosphoglycerol, n-C14:0) (periplasm) (EC 3.1.1.5), encoded by bin17.fa_assembly.RAST.CDS.2082.
- H2O + 1-Acyl-sn-glycero-3-phosphoglycerol octadec-11-enoyl ⇌ H+ + Glycerophosphoglycerol + octadecenoate in the cytosol. Lysophospholipase L1 (2-acylglycerophosphoglycerol, n-C18:1) (periplasm) (EC 3.1.1.5), encoded by bin17.fa_assembly.RAST.CDS.2082.
- H2O + 2-Acyl-sn-glycero-3-phosphoglycerol hexadec-9-enoyl ⇌ H+ + Glycerophosphoglycerol + hexadecenoate in the cytosol. Lysophospholipase L2 (2-acylglycerophosphoglycerol, n-C16:1) (EC 3.1.1.5), encoded by bin17.fa_assembly.RAST.CDS.2082.
- H2O + 2-Acyl-sn-glycero-3-phosphoethanolamine hexadec-9-enoyl ⇌ H+ + Glycerophosphoethanolamine + hexadecenoate in the cytosol. Lysophospholipase L2 (2-acylglycerophosphoethanolamine, n-C16:1) (EC 3.1.1.5), encoded by bin17.fa_assembly.RAST.CDS.2082.
- H2O + 1-Acyl-sn-glycero-3-phosphoethanolamine tetradec-7-enoyl ⇌ H+ + Glycerophosphoethanolamine + tetradecenoate in the cytosol. Lysophospholipase L1 (2-acylglycerophosphoethanolamine, n-C14:1) (periplasm) (EC 3.1.1.5), encoded by bin17.fa_assembly.RAST.CDS.2082.
- CTP + 1,2-ditetradec-7-enoyl-sn-glycerol 3-phosphate → PPi + H+ + CDP-1,2-ditetradec-7-enoylglycerol in the cytosol. CDP-diacylglycerol synthetase (n-C14:1) (EC 2.7.7.41), encoded by bin17.fa_assembly.RAST.CDS.861_mRNA and bin17.fa_assembly.RAST.CDS.861.
- H2O + Glycerophosphocholine → H+ + Glycerol-3-phosphate + Choline in the cytosol. sn-Glycero-3-phosphocholine glycerophosphohydrolase (EC 3.1.4.46, 3.1.4.2), encoded by bin17.fa_assembly.RAST.CDS.958_mRNA and bin17.fa_assembly.RAST.CDS.491_mRNA and bin17.fa_assembly.RAST.CDS.491 and bin17.fa_assembly.RAST.CDS.958.
- CTP + 1,2-dioctadecanoyl-sn-glycerol 3-phosphate → PPi + H+ + CDP-1,2-dioctadecanoylglycerol in the cytosol. CDP-diacylglycerol synthetase (n-C18:0) (EC 2.7.7.41), encoded by bin17.fa_assembly.RAST.CDS.861_mRNA and bin17.fa_assembly.RAST.CDS.861.
- CTP + 1,2-didodecanoyl-sn-glycerol 3-phosphate → PPi + H+ + CDP-1,2-didodecanoylglycerol in the cytosol. CDP-diacylglycerol synthetase (n-C12:0) (EC 2.7.7.41), encoded by bin17.fa_assembly.RAST.CDS.861_mRNA and bin17.fa_assembly.RAST.CDS.861.
- CTP + 1,2-dihexadec-9-enoyl-sn-glycerol 3-phosphate → PPi + H+ + CDP-1,2-dihexadec-9-enoylglycerol in the cytosol. CDP-diacylglycerol synthetase (n-C16:1) (EC 2.7.7.41), encoded by bin17.fa_assembly.RAST.CDS.861_mRNA and bin17.fa_assembly.RAST.CDS.861.
- H2O + 2-Acyl-sn-glycero-3-phosphoglycerol tetradec-7-enoyl → H+ + Glycerophosphoglycerol + tetradecenoate in the cytosol. Lysophospholipase L2 (2-acylglycerophosphoglycerol, n-C14:1) (EC 3.1.1.5), encoded by bin17.fa_assembly.RAST.CDS.2082.
- H2O + 2-Acyl-sn-glycero-3-phosphoethanolamine tetradec-7-enoyl → H+ + Glycerophosphoethanolamine + tetradecenoate in the cytosol. Lysophospholipase L2 (2-acylglycerophosphoethanolamine, n-C14:1) (EC 3.1.1.5), encoded by bin17.fa_assembly.RAST.CDS.2082.
- CTP + 1,2-dioctadec-11-enoyl-sn-glycerol 3-phosphate → PPi + H+ + CDP-1,2-dioctadec-11-enoylglycerol in the cytosol. CDP-diacylglycerol synthetase (n-C18:1) (EC 2.7.7.41), encoded by bin17.fa_assembly.RAST.CDS.861_mRNA and bin17.fa_assembly.RAST.CDS.861.
- CTP + 1,2-dihexadecanoyl-sn-glycerol 3-phosphate → PPi + H+ + CDP-1,2-dihexadecanoylglycerol in the cytosol. CDP-diacylglycerol synthetase (n-C16:0) (EC 2.7.7.41), encoded by bin17.fa_assembly.RAST.CDS.861_mRNA and bin17.fa_assembly.RAST.CDS.861.
- H2O + H+ + L-2-Lysophosphatidylethanolamine → Glycerophosphoethanolamine + ocdca in the cytosol. Lysophospholipase L1 (2-acylglycerophosphoethanolamine, n-C18:0) (periplasm) (EC 3.1.1.5), encoded by bin17.fa_assembly.RAST.CDS.2082.
- H2O + 2-tetradec-7-enoyl-sn-glycerol 3-phosphate → 2 H+ + Glycerol-3-phosphate + tetradecenoate in the cytosol. Lysophospholipase L2 (2-acylglycerophosphotidate, n-C14:1) (EC 3.1.1.5), encoded by bin17.fa_assembly.RAST.CDS.2082.
- CTP + 1,2-ditetradecanoyl-sn-glycerol 3-phosphate → PPi + H+ + CDP-1,2-ditetradecanoylglycerol in the cytosol. CDP-diacylglycerol synthetase (n-C14:0) (EC 2.7.7.41), encoded by bin17.fa_assembly.RAST.CDS.861_mRNA and bin17.fa_assembly.RAST.CDS.861.

Genes: bin17.fa_assembly.RAST.CDS.2082, bin17.fa_assembly.RAST.CDS.861_mRNA, bin17.fa_assembly.RAST.CDS.861, bin17.fa_assembly.RAST.CDS.958_mRNA, bin17.fa_assembly.RAST.CDS.491_mRNA, bin17.fa_assembly.RAST.CDS.491, bin17.fa_assembly.RAST.CDS.958, bin17.fa_assembly.RAST.CDS.1367, bin17.fa_assembly.RAST.CDS.4_mRNA, bin17.fa_assembly.RAST.CDS.4, bin17.fa_assembly.RAST.CDS.1367_mRNA, bin17.fa_assembly.RAST.CDS.1366, bin17.fa_assembly.RAST.CDS.1366_mRNA, bin17.fa_assembly.RAST.CDS.1231_mRNA, bin17.fa_assembly.RAST.CDS.1231